Pathway: Biotin metabolism - Alteromonas macleodii Balearic Sea AD45
KEGG pathway amb00780
Organism: Alteromonas macleodii Balearic Sea AD45 (Prokaryotes > Bacteria > other Gammaproteobacteria > Alteromonas)
Derived from the reference map by orthology, which does not show that the pathway is active here.
Class: Metabolism > Metabolism of cofactors and vitamins

Biotin (vitamin H or vitamin B7) is the essential cofactor of biotin-dependent carboxylases, such as pyruvate carboxylase and acetyl-CoA carboxylase. Mammals cannot synthesize biotin, while in bacteria, fungi, and plants it is synthesized from pimelate thioester through different pathways. In E. coli and many organisms, pimelate thioester is derived from malonyl-ACP. The pathway starts with the methylation to malonyl-ACP methyl ester, followed by the fatty acid chain elongation cycle to form pimeloyl-ACP methyl ester, which is then demethylated to form pimeloyl-ACP. Pimeloyl-ACP is converted to biotin through the final four steps in the biotin bicyclic ring assembly, which are conserved among biotin-producing organisms. In B. subtilis, biotin is derived from pimeloyl-ACP formed by oxidative cleavage of long-chain acyl-ACPs. Some bacteria synthesize biotin from pimeloyl-CoA derived from pimelate. Biotin is covalently attached to biotin-dependent carboxylase by biotin protein ligase, also known as holocarboxylase synthase in mammals, to form an active holocarboxylase. After degradation of the biotinylated carboxylase into biocytin, it is further degraded by biotinidase to release free biotin, which is recycled in holocarboxylase synthesis. Biotin is catabolized by beta-oxidation of the valeric acid side chain or oxidation of sulfur in the heterocyclic ring.

Biotin biosynthesis, pimeloyl-ACP/CoA => biotin (module M00123, complete in this genome):
1. Pimeloyl-[acyl-carrier protein] => 8-Amino-7-oxononanoate. Pimeloyl-[acyl-carrier protein] + L-Alanine <=> 8-Amino-7-oxononanoate + Acyl-carrier protein + CO2 (R10124, EC 2.3.1.47). Catalysed by 8-amino-7-oxononanoate synthase: AMBAS45_06560.
2. New starting compound: Pimeloyl-CoA => 8-Amino-7-oxononanoate. Pimeloyl-CoA + L-Alanine <=> 8-Amino-7-oxononanoate + CoA + CO2 (R03210, EC 2.3.1.47). Catalysed by 8-amino-7-oxononanoate synthase: AMBAS45_06560.
3. 8-Amino-7-oxononanoate => 7,8-Diaminononanoate. S-Adenosyl-L-methionine + 8-Amino-7-oxononanoate <=> S-Adenosyl-4-methylthio-2-oxobutanoate + 7,8-Diaminononanoate (R03231, EC 2.6.1.62). Catalysed by adenosylmethionine---8-amino-7-oxononanoate aminotransferase: AMBAS45_06550.
4. 7,8-Diaminononanoate => Dethiobiotin. ATP + 7,8-Diaminononanoate + CO2 <=> ADP + Orthophosphate + Dethiobiotin (R03182, EC 6.3.3.3). Catalysed by dethiobiotin synthetase: AMBAS45_06570.
5. Dethiobiotin => Biotin. Dethiobiotin + Sulfur donor + 2 S-Adenosyl-L-methionine + 2 e- + 2 H+ <=> Biotin + 2 L-Methionine + 2 5'-Deoxyadenosine (R01078, EC 2.8.1.6). Catalysed by biotin synthase: AMBAS45_06555.

Pimeloyl-ACP biosynthesis, BioC-BioH pathway, malonyl-ACP => pimeloyl-ACP (module M00572, partly present):
1. Malonyl-[acyl-carrier protein] => Malonyl-[acp] methyl ester. S-Adenosyl-L-methionine + Malonyl-[acyl-carrier protein] <=> S-Adenosyl-L-homocysteine + Malonyl-[acp] methyl ester (R09543, EC 2.1.1.197). Catalysed by malonyl-CoA O-methyltransferase: AMBAS45_06565.
2. Malonyl-[acp] methyl ester => 3-Ketoglutaryl-[acp] methyl ester. Malonyl-[acp] methyl ester + Malonyl-[acyl-carrier protein] <=> 3-Ketoglutaryl-[acp] methyl ester + CO2 + Acyl-carrier protein (R10115, EC 2.3.1.179, 2.3.1.41). Catalysed by 3-oxoacyl-[acyl-carrier-protein] synthase I: AMBAS45_12280; 3-oxoacyl-[acyl-carrier-protein] synthase II: AMBAS45_08505.
3. 3-Ketoglutaryl-[acp] methyl ester => 3-Hydroxyglutaryl-[acp] methyl ester. 3-Ketoglutaryl-[acp] methyl ester + NADPH + H+ <=> 3-Hydroxyglutaryl-[acp] methyl ester + NADP+ (R10116, EC 1.1.1.100). Catalysed by 3-oxoacyl-[acyl-carrier protein] reductase: AMBAS45_08495.
4. 3-Hydroxyglutaryl-[acp] methyl ester => Enoylglutaryl-[acp] methyl ester. 3-Hydroxyglutaryl-[acp] methyl ester <=> Enoylglutaryl-[acp] methyl ester + H2O (R10117, EC 4.2.1.59). Catalysed by 3-hydroxyacyl-[acyl-carrier-protein] dehydratase: fabZ (AMBAS45_04755).
5. Enoylglutaryl-[acp] methyl ester => Glutaryl-[acp] methyl ester. Reaction R10118. No gene is listed for this step.
6. Glutaryl-[acp] methyl ester => 3-Ketopimeloyl-[acp] methyl ester. Glutaryl-[acp] methyl ester + Malonyl-[acyl-carrier protein] <=> 3-Ketopimeloyl-[acp] methyl ester + CO2 + Acyl-carrier protein (R10119, EC 2.3.1.179, 2.3.1.41). Catalysed by 3-oxoacyl-[acyl-carrier-protein] synthase I: AMBAS45_12280; 3-oxoacyl-[acyl-carrier-protein] synthase II: AMBAS45_08505.
7. 3-Ketopimeloyl-[acp] methyl ester => 3-Hydroxypimeloyl-[acp] methyl ester. 3-Ketopimeloyl-[acp] methyl ester + NADPH + H+ <=> 3-Hydroxypimeloyl-[acp] methyl ester + NADP+ (R10120, EC 1.1.1.100). Catalysed by 3-oxoacyl-[acyl-carrier protein] reductase: AMBAS45_08495.
8. 3-Hydroxypimeloyl-[acp] methyl ester => Enoylpimeloyl-[acp] methyl ester. 3-Hydroxypimeloyl-[acp] methyl ester <=> Enoylpimeloyl-[acp] methyl ester + H2O (R10121, EC 4.2.1.59). Catalysed by 3-hydroxyacyl-[acyl-carrier-protein] dehydratase: fabZ.
9. Enoylpimeloyl-[acp] methyl ester => Pimeloyl-[acyl-carrier protein] methyl ester. Reaction R10122. No gene is listed for this step.
10. Pimeloyl-[acyl-carrier protein] methyl ester => Pimeloyl-[acyl-carrier protein]. Pimeloyl-[acyl-carrier protein] methyl ester + H2O <=> Pimeloyl-[acyl-carrier protein] + Methanol (R09725, EC 3.1.1.85). Catalysed by pimeloyl-[acyl-carrier protein] methyl ester esterase: AMBAS45_19370.

Further reactions:
  8-Amino-7-(carboxyamino)nonanoate => Dethiobiotin. 8-Amino-7-(carboxyamino)nonanoate + ATP <=> Dethiobiotin + ADP + Orthophosphate (R12934, EC 6.3.3.3). Catalysed by dethiobiotin synthetase: AMBAS45_06570.
  Biotin => Biotinyl-5'-AMP. ATP + Biotin <=> Diphosphate + Biotinyl-5'-AMP (R01074, EC 6.3.4.15). Catalysed by BirA family transcriptional regulator, biotin operon repressor / biotin---[acetyl-CoA-carboxylase] ligase: AMBAS45_17010.
  Biotinyl-5'-AMP => Holo-[carboxylase]. Biotinyl-5'-AMP + Apo-[carboxylase] <=> AMP + Holo-[carboxylase] (R05145, EC 6.3.4.15). Catalysed by BirA family transcriptional regulator, biotin operon repressor / biotin---[acetyl-CoA-carboxylase] ligase: AMBAS45_17010.

Modules complete in this genome:
  Biotin biosynthesis, pimeloyl-ACP/CoA => biotin (M00123)
